AGORA2 Staphylococcus aureus subsp aureus 21259: Phenylalanine metabolism
Organism: Staphylococcus aureus subsp aureus 21259
11 reactions and 12 genes.

1. 3-deoxy-D-arabino-heptulosonate 7-phosphate synthetase (DDPA), EC 4.1.2.15
   D-Erythrose 4-phosphate + H2O + Phosphoenolpyruvate -> 2-Dehydro-3-deoxy-D-arabino-heptonate 7-phosphate + phosphate  (cytosol)
   Genes: unknown gene and SA21259_RS11685 and unknown gene

2. 3-dehydroquinate synthase (DHQS), EC 4.2.3.4
   2-Dehydro-3-deoxy-D-arabino-heptonate 7-phosphate -> 3-Dehydroquinate + phosphate  (cytosol)
   Genes: SA21259_RS04845

3. 3-dehydroquinate dehydratase, irreversible (DHQTi), EC 4.2.1.10
   3-Dehydroquinate -> 3-Dehydroshikimate + H2O  (cytosol)
   Genes: SA21259_RS09515

4. shikimate dehydrogenase (SHK3Dr), EC 1.1.1.25
   3-Dehydroshikimate + H+ + NADPH <-> NADP+ + Shikimate  (cytosol)
   Genes: SA21259_RS05510

5. shikimate kinase (SHKK), EC 2.7.1.71
   ATP + Shikimate -> ADP + H+ + Shikimate 5-phosphate  (cytosol)
   Genes: 904744.3.339_1.peg

6. 3-phosphoshikimate 1-carboxyvinyltransferase (PSCVT), EC 2.5.1.19
   Phosphoenolpyruvate + Shikimate 5-phosphate <-> 5-O-(1-Carboxyvinyl)-3-phosphoshikimate + phosphate  (cytosol)
   Genes: 904744.3.264_6.peg

7. chorismate synthase (CHORS), EC 4.2.3.5
   5-O-(1-Carboxyvinyl)-3-phosphoshikimate -> chorismate + phosphate  (cytosol)
   Genes: 904744.3.266.peg

8. chorismate mutase (CHORM), EC 5.4.99.5
   chorismate -> Prephenate  (cytosol)
   Genes: 904744.3.1578_10.peg

9. L-arogenate:2-oxoglutarate aminotransferase (LARGNAT), EC 2.6.1.57
   L-Arogenate + Oxaloacetate <-> L-aspartate + Prephenate  (cytosol)
   Genes: 904744.3.2162_21.peg or 904744.3.2444_17.peg or 904744.3.82_21.peg

10. prephenate dehydratase (PPNDH), EC 4.2.1.51
   H+ + Prephenate -> CO2 + H2O + keto-phenylpyruvate  (cytosol)
   Genes: 904744.3.61_13.peg

11. Phenylalanine Transaminase (PHETA1), EC 2.6.1.1, 2.6.1.42, 2.6.1.5, 2.6.1.57, 2.6.1.58, 2.6.1.9
   2-Oxoglutarate + L-phenylalanine <-> L-glutamate + keto-phenylpyruvate  (cytosol)
   Genes: 904744.3.2162_21.peg or 904744.3.2444_17.peg or 904744.3.82_21.peg

Genes: 904744.3.1578_10.peg, 904744.3.266.peg, SA21259_RS11685, SA21259_RS04845, SA21259_RS09515, 904744.3.2162_21.peg, 904744.3.2444_17.peg, 904744.3.82_21.peg, 904744.3.61_13.peg, 904744.3.264_6.peg, SA21259_RS05510, 904744.3.339_1.peg